Lactobacillus paracollinoides DSM 15502 = JCM 11969 (Tjmoutinho/Lactobacillus): Citrate cycle (TCA cycle)
Organism: Secundilactobacillus paracollinoides DSM 15502 = JCM 11969
6 reactions and 11 genes.
The model file names no subsystems; reactions are grouped by the subsystem or pathway that their identifiers have in BiGG, VMH, KEGG or MetaCyc, so a group may be only a fragment of its pathway.

reaction | equation | compartment | EC | gene rule | PMID
rxn00799_c: (S)-malate hydro-lyase (fumarate-forming) | L-Malate ⇌ H2O + Fumarate | cytosol | 4.2.1.2 | 1423785_._3_._peg_._3280 | -
rxn01387_c: Isocitrate:NADP+ oxidoreductase (decarboxylating) | NADP + Isocitrate ⇌ NADPH + H+ + Oxalosuccinate | cytosol | 1.1.1.42 | 1423785_._3_._peg_._1068 or 1423785_._3_._peg_._1069 or 1423785_._3_._peg_._1070 | -
rxn00199_c: oxalosuccinate carboxy-lyase (2-oxoglutarate-forming) | H+ + Oxalosuccinate → CO2 + 2-Oxoglutarate | cytosol | 1.1.1.42, 4.1.1.- | 1423785_._3_._peg_._1068 or 1423785_._3_._peg_._1069 or 1423785_._3_._peg_._1070 | -
rxn01388_c: isocitrate hydro-lyase (cis-aconitate-forming) | Isocitrate ⇌ H2O + cis-Aconitate | cytosol | 4.2.1.3 | 1423785_._3_._peg_._1072 or 1423785_._3_._peg_._1073 or 1423785_._3_._peg_._1074 | -
rxn00974_c: citrate hydro-lyase (cis-aconitate-forming) | Citrate ⇌ H2O + cis-Aconitate | cytosol | 4.2.1.3, 4.2.1.4 | 1423785_._3_._peg_._1072 or 1423785_._3_._peg_._1073 or 1423785_._3_._peg_._1074 | -
rxn00256_c: acetyl-CoA:oxaloacetate C-acetyltransferase (thioester-hydrolysing) | H2O + Acetyl-CoA + Oxaloacetate → CoA + H+ + Citrate | cytosol | 2.3.3.1, 2.3.3.16, 2.3.3.3 | 1423785_._3_._peg_._1071 or (1423785_._3_._peg_._1707 or 1423785_._3_._peg_._1708 or 1423785_._3_._peg_._1709) | -

Genes: 1423785_._3_._peg_._1068, 1423785_._3_._peg_._1069, 1423785_._3_._peg_._1070, 1423785_._3_._peg_._3280, 1423785_._3_._peg_._1072, 1423785_._3_._peg_._1073, 1423785_._3_._peg_._1074, 1423785_._3_._peg_._1071, 1423785_._3_._peg_._1707, 1423785_._3_._peg_._1708, 1423785_._3_._peg_._1709